Organism: Cloacibacillus evryensis DSM 19522
Category: Metabolite Pathway / Metabolic
Propagated by homology from SMP0002056

Description
Diacetylchitobiose (also known as N,N'-diacetylchitobiose and chitobiose) is a sole source of carbon for E.coli. PTS system mannitol-specific EIICBA component facilitates the imports of diacetylchitobiose as well as the phosphorylation to diacetylchitobiose 6'-phosphate. Later on, diacetylchitobiose 6'-phosphate is hydrolyzed to N-monoacetylchitobiose 6'-phosphate, which also produce acetic acid. N-monoacetylchitobiose 6'-phosphate undergoes further hydrolyzation to form N-Acetyl-D-Glucosamine 6-Phosphate and glucosamine by monoacetylchitobiose-6-phosphate hydrolase.

Pathway: Chitobiose Degradation (SMP0469227)